# Carbon fixation pathways in prokaryotes - Streptococcus suis D9 (serotype 7)
KEGG pathway ssq00720
Organism: Streptococcus suis D9 (serotype 7) (Prokaryotes > Bacteria > Bacilli > Streptococcus)
Projected from a reference pathway through KEGG orthologs, so not all of it need apply to this organism.
Class: Metabolism > Energy metabolism

[Phosphate acetyltransferase-acetate kinase pathway, acetyl-CoA => acetate (module M00579, complete in this genome)]
(1) Acetyl-CoA <=> Acetyl phosphate. Acetyl-CoA + Orthophosphate <=> CoA + Acetyl phosphate (R00230, EC 2.3.1.8). Catalysed by phosphate acetyltransferase: eutD (SSUD9_1236).
(2) Acetyl phosphate <=> Acetate. ATP + Acetate <=> ADP + Acetyl phosphate (R00315, EC 2.7.2.1). Catalysed by acetate kinase: ackA (SSUD9_0143).

[Further reactions]
Acetyl-CoA => Malonyl-CoA. ATP + Acetyl-CoA + HCO3- <=> ADP + Orthophosphate + Malonyl-CoA (R00742, EC 6.4.1.2). Catalysed by acetyl-CoA carboxylase, biotin carboxylase subunit: accC (SSUD9_1805); acetyl-CoA carboxylase carboxyl transferase subunit alpha: accA (SSUD9_1803); acetyl-CoA carboxylase carboxyl transferase subunit beta: accD (SSUD9_1804); acetyl-CoA carboxylase biotin carboxyl carrier protein: fabE (SSUD9_1807).
Acetoacetyl-CoA => Acetyl-CoA. 2 Acetyl-CoA <=> CoA + Acetoacetyl-CoA (R00238, EC 2.3.1.9). Catalysed by acetyl-CoA C-acetyltransferase: atoB (SSUD9_1649).
Phosphoenolpyruvate => Oxaloacetate. Orthophosphate + Oxaloacetate <=> H2O + Phosphoenolpyruvate + CO2 (R00345, EC 4.1.1.31). Catalysed by phosphoenolpyruvate carboxylase: ppc (SSUD9_0553).
2-Oxoglutarate => Isocitrate. Isocitrate + NADP+ <=> 2-Oxoglutarate + CO2 + NADPH + H+ (R00267, EC 1.1.1.42). Catalysed by isocitrate dehydrogenase: icd (SSUD9_1361).
Isocitrate => cis-Aconitate. Isocitrate <=> cis-Aconitate + H2O (R01900, EC 4.2.1.3). Catalysed by aconitate hydratase: acnA (SSUD9_1363).
cis-Aconitate => Citrate. Citrate <=> cis-Aconitate + H2O (R01325, EC 4.2.1.3). Catalysed by aconitate hydratase: acnA.
Formate + Tetrahydrofolate => 10-Formyltetrahydrofolate. Tetrahydrofolate + Formate + ATP <=> ADP + Orthophosphate + 10-Formyltetrahydrofolate (R00943, EC 6.3.4.3). Catalysed by formate--tetrahydrofolate ligase: fhs (SSUD9_0864).
10-Formyltetrahydrofolate => 5,10-Methenyltetrahydrofolate. 5,10-Methenyltetrahydrofolate + H2O <=> 10-Formyltetrahydrofolate + H+ (R01655, EC 3.5.4.9). Catalysed by methylenetetrahydrofolate dehydrogenase (NADP+) / methenyltetrahydrofolate cyclohydrolase: folD (SSUD9_0520).
5,10-Methenyltetrahydrofolate => 5,10-Methylenetetrahydrofolate. 5,10-Methylenetetrahydrofolate + NADP+ <=> 5,10-Methenyltetrahydrofolate + NADPH (R01220, EC 1.5.1.5). Catalysed by methylenetetrahydrofolate dehydrogenase (NADP+) / methenyltetrahydrofolate cyclohydrolase: folD.
5,10-Methylenetetrahydrofolate => 5-Methyltetrahydrofolate. 5-Methyltetrahydrofolate + NAD+ <=> 5,10-Methylenetetrahydrofolate + NADH + H+ (R07168, EC 1.5.1.54). Catalysed by methylenetetrahydrofolate reductase (NADH): metF (SSUD9_1782).

[Modules complete in this genome]
Phosphate acetyltransferase-acetate kinase pathway, acetyl-CoA => acetate (M00579)
